One subsystem of AGORA 1.03 Trabulsiella guamensis ATCC 49490, a genome-scale metabolic model of Trabulsiella guamensis ATCC 49490: 129 reactions and 18 genes.

reaction | equation | compartment | EC | gene rule | PMID
enoyl-[acyl-carrier-protein] reductase (NADH) (n-C10:0) | H+ + NADH + trans-Dec-2-enoyl-[acyl-carrier protein] → Decanoyl-ACP (n-C10:0ACP) + NAD+ | cytosol | 2.3.1.- | g.244739.CDS.603 | -
3-oxoacyl-[acyl-carrier-protein] synthase (n-C12:0) | Decanoyl-ACP (n-C10:0ACP) + H+ + Malonyl-[acyl-carrier protein] → 3-Oxododecanoyl-[acyl-carrier protein] + acyl carrier protein + CO2 | cytosol | 2.3.1.86 | ((g.244739.CDS.774 or g.244739.CDS.3953) and g.244739.CDS.481) or g.244739.CDS.2397 | -
3-oxoacyl-[acyl-carrier-protein] reductase (n-C12:0) | 3-Oxododecanoyl-[acyl-carrier protein] + H+ + NADPH ⇌ (R)-3-Hydroxydodecanoyl-[acyl-carrier protein] + NADP+ | cytosol | 1.1.1.100, 2.3.1.-, 2.3.1.85 | g.244739.CDS.923 or g.244739.CDS.3586 or g.244739.CDS.4076 or g.244739.CDS.3235 or g.244739.CDS.2782 or g.244739.CDS.4176 or g.244739.CDS.4319 or g.244739.CDS.4580 | -
acyl-[acyl-carrier-protein] synthetase  (n-C12:0) | acyl carrier protein + ATP + laurate → AMP + Dodecanoyl-ACP (n-C12:0ACP) + Diphosphate | cytosol | 6.2.1. | - | -
3-oxoacyl-[acyl-carrier-protein] synthase (n-C14:0) | Dodecanoyl-ACP (n-C12:0ACP) + H+ + Malonyl-[acyl-carrier protein] → 3-Oxotetradecanoyl-[acyl-carrier protein] + acyl carrier protein + CO2 | cytosol | 2.3.1.86 | ((g.244739.CDS.774 or g.244739.CDS.3953) and g.244739.CDS.481) or g.244739.CDS.2397 | -
3-oxoacyl-[acyl-carrier-protein] reductase (n-C14:0) | 3-Oxotetradecanoyl-[acyl-carrier protein] + H+ + NADPH ⇌ (R)-3-Hydroxytetradecanoyl-[acyl-carrier protein] + NADP+ | cytosol | 1.1.1.100, 2.3.1.-, 2.3.1.85 | g.244739.CDS.4580 or g.244739.CDS.4176 or g.244739.CDS.2782 or g.244739.CDS.4076 or g.244739.CDS.3235 or g.244739.CDS.4319 or g.244739.CDS.3586 or g.244739.CDS.923 | -
Fatty-acyl-ACP synthase (n-C14:0ACP), reversed | acyl carrier protein + CO2 + H2O + Myristoyl-ACP (n-C14:0ACP) + 2 NADP+ → Dodecanoyl-ACP (n-C12:0ACP) + 3 H+ + Malonyl-[acyl-carrier protein] + 2 NADPH | cytosol | - | unknown gene | -
3-oxoacyl-[acyl-carrier-protein] synthase (n-C10:0) | H+ + Malonyl-[acyl-carrier protein] + Octanoyl-ACP (n-C8:0ACP) → 3-Oxodecanoyl-[acyl-carrier protein] + acyl carrier protein + CO2 | cytosol | 2.3.1.86 | (g.244739.CDS.481 and (g.244739.CDS.774 or g.244739.CDS.3953)) or g.244739.CDS.2397 | -
3-oxoacyl-[acyl-carrier-protein] reductase (n-C10:0) | 3-Oxodecanoyl-[acyl-carrier protein] + H+ + NADPH ⇌ (R)-3-Hydroxydecanoyl-[acyl-carrier protein] + NADP+ | cytosol | 1.1.1.100, 2.3.1.-, 2.3.1.85 | g.244739.CDS.4580 or g.244739.CDS.4176 or g.244739.CDS.2782 or g.244739.CDS.4076 or g.244739.CDS.3235 or g.244739.CDS.4319 or g.244739.CDS.923 or g.244739.CDS.3586 | -
10-methyl-undecanoyl-ACPmalonyl-[acyl-carrier-protein] C-acyltransferase (decarboxylating) | 10-methyl-undecanoyl-ACP + H+ + Malonyl-[acyl-carrier protein] → 12-methyl-3-oxo-tridecanoyl-ACP + acyl carrier protein + CO2 | cytosol | - | g.244739.CDS.481 and (g.244739.CDS.3953 or g.244739.CDS.774) | -
12-methyl-3-oxo-tridecanoyl-ACPNADP+ oxidoreductase | 12-methyl-3-oxo-tridecanoyl-ACP + H+ + NADPH ⇌ 12-methyl-3-hydroxy-tridecanoyl-ACP + NADP+ | cytosol | - | g.244739.CDS.4319 or g.244739.CDS.2782 or g.244739.CDS.4176 or g.244739.CDS.4076 or g.244739.CDS.3235 or g.244739.CDS.4580 or g.244739.CDS.923 or g.244739.CDS.3586 | -
10-methyl-dodecanoyl-ACPmalonyl-[acyl-carrier-protein] C-acyltransferase (decarboxylating) | 10-methyl-dodecanoyl-ACP + H+ + Malonyl-[acyl-carrier protein] → 12-methyl-3-oxo-tetra-decanoyl-ACP + acyl carrier protein + CO2 | cytosol | - | g.244739.CDS.481 and (g.244739.CDS.3953 or g.244739.CDS.774) | -
12-methyl-3-oxo-tetra-decanoyl-ACPNADP+ oxidoreductase | 12-methyl-3-oxo-tetra-decanoyl-ACP + H+ + NADPH ⇌ 12-methyl-3-hydroxy-tetra-decanoyl-ACP + NADP+ | cytosol | - | g.244739.CDS.4319 or g.244739.CDS.4176 or g.244739.CDS.2782 or g.244739.CDS.3235 or g.244739.CDS.4076 or g.244739.CDS.4580 or g.244739.CDS.923 or g.244739.CDS.3586 | -
12-methyl-3-hydroxy-tetra-decanoyl-ACP hydro-lyase | 12-methyl-3-hydroxy-tetra-decanoyl-ACP → 12-methyl-trans-tetra-dec-2-enoyl-ACP + H2O | cytosol | - | unknown gene | -
12-methyl-trans-tetra-dec-2-enoyl-ACPNAD+ oxidoreductase (A-specific) | 12-methyl-trans-tetra-dec-2-enoyl-ACP + H+ + NADH → 12-methyl-tetra-decanoyl-ACP + NAD+ | cytosol | - | g.244739.CDS.603 | -
12-methyl-tetra-decanoyl-ACPmalonyl-[acyl-carrier-protein] C-acyltransferase (decarboxylating) | 12-methyl-tetra-decanoyl-ACP + H+ + Malonyl-[acyl-carrier protein] → 14-methyl-3-oxo-hexa-decanoyl-ACP + acyl carrier protein + CO2 | cytosol | - | (g.244739.CDS.3953 or g.244739.CDS.774) and g.244739.CDS.481 | -
14-methyl-3-oxo-hexa-decanoyl-ACPNADP+ oxidoreductase | 14-methyl-3-oxo-hexa-decanoyl-ACP + H+ + NADPH ⇌ 14-methyl-3-hydroxy-hexa-decanoyl-ACP + NADP+ | cytosol | - | g.244739.CDS.3586 or g.244739.CDS.923 or g.244739.CDS.4580 or g.244739.CDS.4319 or g.244739.CDS.2782 or g.244739.CDS.4176 or g.244739.CDS.4076 or g.244739.CDS.3235 | -
14-methyl-3-hydroxy-hexa-decanoyl-ACP hydro-lyase | 14-methyl-3-hydroxy-hexa-decanoyl-ACP → 14-methyl-trans-hexa-dec-2-enoyl-ACP + H2O | cytosol | - | unknown gene | -
14-methyl-trans-hexa-dec-2-enoyl-ACPNAD+ oxidoreductase (A-specific) | 14-methyl-trans-hexa-dec-2-enoyl-ACP + H+ + NADH → 14-methyl-hexa-decanoyl-ACP + NAD+ | cytosol | - | g.244739.CDS.603 | -
11-methyl-dodecanoyl-ACPmalonyl-[acyl-carrier-protein] C-acyltransferase (decarboxylating) | 11-methyl-dodecanoyl-ACP + H+ + Malonyl-[acyl-carrier protein] → 13-methyl-3-oxo-tetra-decanoyl-ACP + acyl carrier protein + CO2 | cytosol | - | g.244739.CDS.481 and (g.244739.CDS.774 or g.244739.CDS.3953) | -
13-methyl-3-oxo-tetra-decanoyl-ACPNADP+ oxidoreductase | 13-methyl-3-oxo-tetra-decanoyl-ACP + H+ + NADPH ⇌ 13-methyl-3-hydroxy-tetra-decanoyl-ACP + NADP+ | cytosol | - | g.244739.CDS.3586 or g.244739.CDS.923 or g.244739.CDS.3235 or g.244739.CDS.4076 or g.244739.CDS.4176 or g.244739.CDS.2782 or g.244739.CDS.4319 or g.244739.CDS.4580 | -
13-methyl-3-hydroxy-tetra-decanoyl-ACP hydro-lyase | 13-methyl-3-hydroxy-tetra-decanoyl-ACP → 13-methyl-trans-tetra-dec-2-enoyl-ACP + H2O | cytosol | - | unknown gene | -
13-methyl-trans-tetra-dec-2-enoyl-ACPNAD+ oxidoreductase (A-specific) | 13-methyl-trans-tetra-dec-2-enoyl-ACP + H+ + NADH → 13-methyl-tetra-decanoyl-ACP + NAD+ | cytosol | - | g.244739.CDS.603 | -
13-methyl-tetra-decanoyl-ACPmalonyl-[acyl-carrier-protein] C-acyltransferase (decarboxylating) | 13-methyl-tetra-decanoyl-ACP + H+ + Malonyl-[acyl-carrier protein] → 15-methyl-3-oxo-hexa-decanoyl-ACP + acyl carrier protein + CO2 | cytosol | - | g.244739.CDS.481 and (g.244739.CDS.3953 or g.244739.CDS.774) | -
15-methyl-3-oxo-hexa-decanoyl-ACPNADP+ oxidoreductase | 15-methyl-3-oxo-hexa-decanoyl-ACP + H+ + NADPH ⇌ 15-methyl-3-hydroxy-hexa-decanoyl-ACP + NADP+ | cytosol | - | g.244739.CDS.4580 or g.244739.CDS.2782 or g.244739.CDS.4176 or g.244739.CDS.4076 or g.244739.CDS.3235 or g.244739.CDS.4319 or g.244739.CDS.3586 or g.244739.CDS.923 | -
15-methyl-3-hydroxy-hexa-decanoyl-ACP hydro-lyase | 15-methyl-3-hydroxy-hexa-decanoyl-ACP → 15-methyl-trans-hexa-dec-2-enoyl-ACP + H2O | cytosol | - | unknown gene | -
15-methyl-trans-hexa-dec-2-enoyl-ACPNAD+ oxidoreductase (A-specific) | 15-methyl-trans-hexa-dec-2-enoyl-ACP + H+ + NADH → 15-methyl-hexa-decanoyl-ACP + NAD+ | cytosol | - | g.244739.CDS.603 | -
3-oxoacyl-[acyl-carrier-protein] synthase (n-C12:1) | cis-dec-3-enoyl-[acyl-carrier protein] (n-C10:1) + H+ + Malonyl-[acyl-carrier protein] → 3-oxo-cis-dodec-5-enoyl-[acyl-carrier protein] + acyl carrier protein + CO2 | cytosol | 2.3.1.41 | - | -
12-methyl-tridecanoyl-ACPmalonyl-[acyl-carrier-protein] C-acyltransferase (decarboxylating) | 12-methyl-tridecanoyl-ACP + H+ + Malonyl-[acyl-carrier protein] → 14-methyl-3-oxo-pentadecanoyl-ACP + acyl carrier protein + CO2 | cytosol | - | (g.244739.CDS.3953 or g.244739.CDS.774) and g.244739.CDS.481 | -
14-methyl-3-oxo-pentadecanoyl-ACPNADP+ oxidoreductase | 14-methyl-3-oxo-pentadecanoyl-ACP + H+ + NADPH ⇌ 14-methyl-3-hydroxy-pentadecanoyl-ACP + NADP+ | cytosol | - | g.244739.CDS.4580 or g.244739.CDS.4319 or g.244739.CDS.2782 or g.244739.CDS.4176 or g.244739.CDS.4076 or g.244739.CDS.3235 or g.244739.CDS.3586 or g.244739.CDS.923 | -
3-oxoacyl-[acyl-carrier-protein] synthase (n-C14:1) | cis-dodec-5-enoyl-[acyl-carrier protein] (n-C12:1) + H+ + Malonyl-[acyl-carrier protein] → 3-oxo-cis-myristol-7-eoyl-[acyl-carrier protein] + acyl carrier protein + CO2 | cytosol | 2.3.1.41 | - | -
3-oxoacyl-[acyl-carrier-protein] synthase (n-C16:0) | H+ + Malonyl-[acyl-carrier protein] + Myristoyl-ACP (n-C14:0ACP) → 3-Oxohexadecanoyl-[acyl-carrier protein] + acyl carrier protein + CO2 | cytosol | 2.3.1.86 | ((g.244739.CDS.774 or g.244739.CDS.3953) and g.244739.CDS.481) or g.244739.CDS.2397 | -
3-oxoacyl-[acyl-carrier-protein] reductase (n-C16:0) | 3-Oxohexadecanoyl-[acyl-carrier protein] + H+ + NADPH ⇌ R-3-hydroxypalmitoyl-[acyl-carrier protein] + NADP+ | cytosol | 1.1.1.100, 2.3.1.-, 2.3.1.85 | g.244739.CDS.3586 or g.244739.CDS.923 or g.244739.CDS.4319 or g.244739.CDS.4176 or g.244739.CDS.2782 or g.244739.CDS.4076 or g.244739.CDS.3235 or g.244739.CDS.4580 | -
3-oxoacyl-[acyl-carrier-protein] synthase (n-C16:1) | H+ + Malonyl-[acyl-carrier protein] + cis-tetradec-7-enoyl-[acyl-carrier protein] (n-C14:1) → 3-oxo-cis-palm-9-eoyl-[acyl-carrier protein] + acyl carrier protein + CO2 | cytosol | 2.3.1.41 | - | -
3-oxoacyl-[acyl-carrier-protein] synthase (n-C18:0) | H+ + Malonyl-[acyl-carrier protein] + Palmitoyl-ACP (n-C16:0ACP) → 3-Oxooctadecanoyl-[acyl-carrier protein] + acyl carrier protein + CO2 | cytosol | 2.3.1.41 | g.244739.CDS.481 and (g.244739.CDS.774 or g.244739.CDS.3953) | -
3-oxoacyl-[acyl-carrier-protein] reductase (n-C18:0) | 3-Oxooctadecanoyl-[acyl-carrier protein] + H+ + NADPH ⇌ (R)-3-Hydroxyoctadecanoyl-[acyl-carrier protein] + NADP+ | cytosol | 1.1.1.100 | g.244739.CDS.923 or g.244739.CDS.3586 or g.244739.CDS.4580 or g.244739.CDS.3235 or g.244739.CDS.4076 or g.244739.CDS.2782 or g.244739.CDS.4176 or g.244739.CDS.4319 | -
3-oxoacyl-[acyl-carrier-protein] synthase (n-C18:1) | H+ + cis-hexadec-9-enoyl-[acyl-carrier protein] (n-C16:1) + Malonyl-[acyl-carrier protein] → 3-oxo-cis-vacc-11-enoyl-[acyl-carrier protein] + acyl carrier protein + CO2 | cytosol | 2.3.1.179 | - | -
2-methylpropionyl-ACPmalonyl-[acyl-carrier-protein] C-acyltransferase (decarboxylating) | 2-methylpropionyl-ACP,isobutyryl-ACP + H+ + Malonyl-[acyl-carrier protein] → 4-methyl-3-oxo-pentanoyl-ACP + acyl carrier protein + CO2 | cytosol | - | g.244739.CDS.481 and (g.244739.CDS.774 or g.244739.CDS.3953) | -
4-methyl-3-oxo-pentanoyl-ACPNADP+ oxidoreductase | 4-methyl-3-oxo-pentanoyl-ACP + H+ + NADPH ⇌ 4-methyl-3-hydroxy-pentanoyl-ACP + NADP+ | cytosol | - | g.244739.CDS.923 or g.244739.CDS.3586 or g.244739.CDS.4580 or g.244739.CDS.3235 or g.244739.CDS.4076 or g.244739.CDS.2782 or g.244739.CDS.4176 or g.244739.CDS.4319 | -
3-methylbutanoyl-ACPmalonyl-[acyl-carrier-protein] C-acyltransferase (decarboxylating) | 3-methylbutanoyl-ACP,isovaleryl-ACP + H+ + Malonyl-[acyl-carrier protein] → 5-methyl-3-oxo-hexanoyl-ACP + acyl carrier protein + CO2 | cytosol | - | (g.244739.CDS.774 or g.244739.CDS.3953) and g.244739.CDS.481 | -
5-methyl-3-oxo-hexanoyl-ACPNADP+ oxidoreductase | 5-methyl-3-oxo-hexanoyl-ACP + H+ + NADPH ⇌ 5-methyl-3-hydroxy-hexanoyl-ACP + NADP+ | cytosol | - | g.244739.CDS.3586 or g.244739.CDS.923 or g.244739.CDS.4580 or g.244739.CDS.4319 or g.244739.CDS.3235 or g.244739.CDS.4076 or g.244739.CDS.2782 or g.244739.CDS.4176 | -
5-methyl-3-hydroxy-hexanoyl-ACP hydro-lyase | 5-methyl-3-hydroxy-hexanoyl-ACP → 5-methyl-trans-hex-2-enoyl-ACP + H2O | cytosol | - | unknown gene | -
5-methyl-trans-hex-2-enoyl-ACPNAD+ oxidoreductase (A-specific) | 5-methyl-trans-hex-2-enoyl-ACP + H+ + NADH → 5-methyl-hexanoyl-ACP + NAD+ | cytosol | - | g.244739.CDS.603 | -
5-methyl-hexanoyl-ACPmalonyl-[acyl-carrier-protein] C-acyltransferase (decarboxylating) | 5-methyl-hexanoyl-ACP + H+ + Malonyl-[acyl-carrier protein] → 7-methyl-3-oxo-octanoyl-ACP + acyl carrier protein + CO2 | cytosol | - | g.244739.CDS.481 and (g.244739.CDS.3953 or g.244739.CDS.774) | -
7-methyl-3-oxo-octanoyl-ACPNADP+ oxidoreductase | 7-methyl-3-oxo-octanoyl-ACP + H+ + NADPH ⇌ 7-methyl-3-hydroxy-octanoyl-ACP + NADP+ | cytosol | - | g.244739.CDS.4176 or g.244739.CDS.2782 or g.244739.CDS.4076 or g.244739.CDS.3235 or g.244739.CDS.4319 or g.244739.CDS.4580 or g.244739.CDS.3586 or g.244739.CDS.923 | -
7-methyl-3-hydroxy-octanoyl-ACP hydro-lyase | 7-methyl-3-hydroxy-octanoyl-ACP → 7-methyl-trans-oct-2-enoyl-ACP + H2O | cytosol | - | unknown gene | -
7-methyl-trans-oct-2-enoyl-ACPNAD+ oxidoreductase (A-specific) | 7-methyl-trans-oct-2-enoyl-ACP + H+ + NADH → 7-methyl-octanoyl-ACP + NAD+ | cytosol | - | g.244739.CDS.603 | -
7-methyl-octanoyl-ACPmalonyl-[acyl-carrier-protein] C-acyltransferase (decarboxylating) | 7-methyl-octanoyl-ACP + H+ + Malonyl-[acyl-carrier protein] → 9-methyl-3-oxo-decanoyl-ACP + acyl carrier protein + CO2 | cytosol | - | g.244739.CDS.481 and (g.244739.CDS.774 or g.244739.CDS.3953) | -
9-methyl-3-oxo-decanoyl-ACPNADP+ oxidoreductase | 9-methyl-3-oxo-decanoyl-ACP + H+ + NADPH ⇌ 9-methyl-3-hydroxy-decanoyl-ACP + NADP+ | cytosol | - | g.244739.CDS.3586 or g.244739.CDS.923 or g.244739.CDS.4319 or g.244739.CDS.2782 or g.244739.CDS.4176 or g.244739.CDS.4076 or g.244739.CDS.3235 or g.244739.CDS.4580 | -
9-methyl-3-hydroxy-decanoyl-ACP hydro-lyase | 9-methyl-3-hydroxy-decanoyl-ACP → 9-methyl-trans-dec-2-enoyl-ACP + H2O | cytosol | - | unknown gene | -
9-methyl-trans-dec-2-enoyl-ACPNAD+ oxidoreductase (A-specific) | 9-methyl-trans-dec-2-enoyl-ACP + H+ + NADH → 9-methyl-decanoyl-ACP + NAD+ | cytosol | - | g.244739.CDS.603 | -
9-methyl-decanoyl-ACPmalonyl-[acyl-carrier-protein] C-acyltransferase (decarboxylating) | 9-methyl-decanoyl-ACP + H+ + Malonyl-[acyl-carrier protein] → 11-methyl-3-oxo-dodecanoyl-ACP + acyl carrier protein + CO2 | cytosol | - | (g.244739.CDS.774 or g.244739.CDS.3953) and g.244739.CDS.481 | -
11-methyl-3-oxo-dodecanoyl-ACPNADP+ oxidoreductase | 11-methyl-3-oxo-dodecanoyl-ACP + H+ + NADPH ⇌ 11-methyl-3-hydroxy-dodecanoyl-ACP + NADP+ | cytosol | - | g.244739.CDS.3586 or g.244739.CDS.923 or g.244739.CDS.4319 or g.244739.CDS.4076 or g.244739.CDS.3235 or g.244739.CDS.4176 or g.244739.CDS.2782 or g.244739.CDS.4580 | -
11-methyl-3-hydroxy-dodecanoyl-ACP hydro-lyase | 11-methyl-3-hydroxy-dodecanoyl-ACP → 11-methyl-trans-dodec-2-enoyl-ACP + H2O | cytosol | - | unknown gene | -
11-methyl-trans-dodec-2-enoyl-ACPNAD+ oxidoreductase (A-specific) | 11-methyl-trans-dodec-2-enoyl-ACP + H+ + NADH → 11-methyl-dodecanoyl-ACP + NAD+ | cytosol | - | g.244739.CDS.603 | -
4-methyl-3-oxo-hexanoyl-ACPmalonyl-[acyl-carrier-protein] C-acyltransferase (decarboxylating) | 2-methylbutanoyl-ACP,2-methylbutyryl-ACP + H+ + Malonyl-[acyl-carrier protein] → 4-methyl-3-oxo-hexanoyl-ACP + acyl carrier protein + CO2 | cytosol | - | g.244739.CDS.481 and (g.244739.CDS.774 or g.244739.CDS.3953) | -
4-methyl-3-oxo-hexanoyl-ACPNADP+ oxidoreductase | 4-methyl-3-oxo-hexanoyl-ACP + H+ + NADPH ⇌ 4-methyl-3-hydroxy-hexanoyl-ACP + NADP+ | cytosol | - | g.244739.CDS.3586 or g.244739.CDS.923 or g.244739.CDS.4580 or g.244739.CDS.4319 or g.244739.CDS.4176 or g.244739.CDS.2782 or g.244739.CDS.4076 or g.244739.CDS.3235 | -
4-methyl-3-hydroxy-hexanoyl-ACP hydro-lyase | 4-methyl-3-hydroxy-hexanoyl-ACP → 4-methyl-trans-hex-2-enoyl-ACP + H2O | cytosol | - | unknown gene | -
4-methyl-trans-hex-2-enoyl-ACPNAD+ oxidoreductase (A-specific) | 4-methyl-trans-hex-2-enoyl-ACP + H+ + NADH → 4-methyl-hexanoyl-ACP + NAD+ | cytosol | - | g.244739.CDS.603 | -
4-methyl-hexanoyl-ACPmalonyl-[acyl-carrier-protein] C-acyltransferase (decarboxylating) | 4-methyl-hexanoyl-ACP + H+ + Malonyl-[acyl-carrier protein] → 6-methyl-3-oxo-octanoyl-ACP + acyl carrier protein + CO2 | cytosol | - | g.244739.CDS.481 and (g.244739.CDS.774 or g.244739.CDS.3953) | -
6-methyl-3-oxo-octanoyl-ACPNADP+ oxidoreductase | 6-methyl-3-oxo-octanoyl-ACP + H+ + NADPH ⇌ 6-methyl-3-hydroxy-octanoyl-ACP + NADP+ | cytosol | - | g.244739.CDS.3586 or g.244739.CDS.923 or g.244739.CDS.2782 or g.244739.CDS.4176 or g.244739.CDS.4076 or g.244739.CDS.3235 or g.244739.CDS.4319 or g.244739.CDS.4580 | -
6-methyl-3-hydroxy-octanoyl-ACP hydro-lyase | 6-methyl-3-hydroxy-octanoyl-ACP → 6-methyl-trans-oct-2-enoyl-ACP + H2O | cytosol | - | unknown gene | -
6-methyl-trans-oct-2-enoyl-ACPNAD+ oxidoreductase (A-specific) | 6-methyl-trans-oct-2-enoyl-ACP + H+ + NADH → 6-methyl-octanoyl-ACP + NAD+ | cytosol | - | g.244739.CDS.603 | -
6-methyl-octanoyl-ACPmalonyl-[acyl-carrier-protein] C-acyltransferase (decarboxylating) | 6-methyl-octanoyl-ACP + H+ + Malonyl-[acyl-carrier protein] → 8-methyl-3-oxo-decanoyl-ACP + acyl carrier protein + CO2 | cytosol | - | g.244739.CDS.481 and (g.244739.CDS.3953 or g.244739.CDS.774) | -
8-methyl-3-oxo-decanoyl-ACPNADP+ oxidoreductase | 8-methyl-3-oxo-decanoyl-ACP + H+ + NADPH ⇌ 8-methyl-3-hydroxy-decanoyl-ACP + NADP+ | cytosol | - | g.244739.CDS.923 or g.244739.CDS.3586 or g.244739.CDS.2782 or g.244739.CDS.4176 or g.244739.CDS.4076 or g.244739.CDS.3235 or g.244739.CDS.4319 or g.244739.CDS.4580 | -
8-methyl-3-hydroxy-decanoyl-ACP hydro-lyase | 8-methyl-3-hydroxy-decanoyl-ACP → 8-methyl-trans-dec-2-enoyl-ACP + H2O | cytosol | - | unknown gene | -
8-methyl-trans-dec-2-enoyl-ACPNAD+ oxidoreductase (A-specific) | 8-methyl-trans-dec-2-enoyl-ACP + H+ + NADH → 8-methyl-decanoyl-ACP + NAD+ | cytosol | - | g.244739.CDS.603 | -
8-methyl-decanoyl-ACPmalonyl-[acyl-carrier-protein] C-acyltransferase (decarboxylating) | 8-methyl-decanoyl-ACP + H+ + Malonyl-[acyl-carrier protein] → 10-methyl-3-oxo-dodecanoyl-ACP + acyl carrier protein + CO2 | cytosol | - | g.244739.CDS.481 and (g.244739.CDS.3953 or g.244739.CDS.774) | -
10-methyl-3-oxo-dodecanoyl-ACPNADP+ oxidoreductase | 10-methyl-3-oxo-dodecanoyl-ACP + H+ + NADPH ⇌ 10-methyl-3-hydroxy-dodecanoyl-ACP + NADP+ | cytosol | - | g.244739.CDS.3586 or g.244739.CDS.923 or g.244739.CDS.4076 or g.244739.CDS.3235 or g.244739.CDS.4176 or g.244739.CDS.2782 or g.244739.CDS.4319 or g.244739.CDS.4580 | -
10-methyl-3-hydroxy-dodecanoyl-ACP hydro-lyase | 10-methyl-3-hydroxy-dodecanoyl-ACP → 10-methyl-trans-dodec-2-enoyl-ACP + H2O | cytosol | - | unknown gene | -
10-methyl-trans-dodec-2-enoyl-ACPNAD+ oxidoreductase (A-specific) | 10-methyl-trans-dodec-2-enoyl-ACP + H+ + NADH → 10-methyl-dodecanoyl-ACP + NAD+ | cytosol | - | g.244739.CDS.603 | -
4-methyl-pentanoyl-ACPmalonyl-[acyl-carrier-protein] C-acyltransferase (decarboxylating) | 4-methyl-pentanoyl-ACP + H+ + Malonyl-[acyl-carrier protein] → 6-methyl-3-oxo-heptanoyl-ACP + acyl carrier protein + CO2 | cytosol | - | g.244739.CDS.481 and (g.244739.CDS.3953 or g.244739.CDS.774) | -
6-methyl-3-oxo-heptanoyl-ACPNADP+ oxidoreductase | 6-methyl-3-oxo-heptanoyl-ACP + H+ + NADPH ⇌ 6-methyl-3-hydroxy-heptanoyl-ACP + NADP+ | cytosol | - | g.244739.CDS.3586 or g.244739.CDS.923 or g.244739.CDS.4319 or g.244739.CDS.3235 or g.244739.CDS.4076 or g.244739.CDS.2782 or g.244739.CDS.4176 or g.244739.CDS.4580 | -
3-oxoacyl-[acyl-carrier-protein] synthase (n-C6:0) | Butyryl-ACP (n-C4:0ACP) + H+ + Malonyl-[acyl-carrier protein] → 3-Oxohexanoyl-[acyl-carrier protein] + acyl carrier protein + CO2 | cytosol | 2.3.1.86 | ((g.244739.CDS.774 or g.244739.CDS.3953) and g.244739.CDS.481) or g.244739.CDS.2397 | -
3-oxoacyl-[acyl-carrier-protein] reductase (n-C6:0) | 3-Oxohexanoyl-[acyl-carrier protein] + H+ + NADPH ⇌ (R)-3-Hydroxyhexanoyl-[acyl-carrier protein] + NADP+ | cytosol | 1.1.1.100, 2.3.1.-, 2.3.1.85 | g.244739.CDS.3586 or g.244739.CDS.923 or g.244739.CDS.4580 or g.244739.CDS.4319 or g.244739.CDS.2782 or g.244739.CDS.4176 or g.244739.CDS.4076 or g.244739.CDS.3235 | -
6-methyl-heptanoyl-ACPmalonyl-[acyl-carrier-protein] C-acyltransferase (decarboxylating) | 6-methyl-heptanoyl-ACP + H+ + Malonyl-[acyl-carrier protein] → 8-methyl-3-oxo-nonanoyl-ACP + acyl carrier protein + CO2 | cytosol | - | (g.244739.CDS.774 or g.244739.CDS.3953) and g.244739.CDS.481 | -
8-methyl-3-oxo-nonanoyl-ACPNADP+ oxidoreductase | 8-methyl-3-oxo-nonanoyl-ACP + H+ + NADPH ⇌ 8-methyl-3-hydroxy-nonanoyl-ACP + NADP+ | cytosol | - | g.244739.CDS.4319 or g.244739.CDS.4176 or g.244739.CDS.2782 or g.244739.CDS.4076 or g.244739.CDS.3235 or g.244739.CDS.4580 or g.244739.CDS.923 or g.244739.CDS.3586 | -
3-oxoacyl-[acyl-carrier-protein] synthase (n-C8:0) | H+ + Hexanoyl-ACP (n-C6:0ACP) + Malonyl-[acyl-carrier protein] → 3-Oxooctanoyl-[acyl-carrier protein] + acyl carrier protein + CO2 | cytosol | 2.3.1.86 | (g.244739.CDS.481 and (g.244739.CDS.774 or g.244739.CDS.3953)) or g.244739.CDS.2397 | -
3-oxoacyl-[acyl-carrier-protein] reductase (n-C8:0) | 3-Oxooctanoyl-[acyl-carrier protein] + H+ + NADPH ⇌ (R)-3-Hydroxyoctanoyl-[acyl-carrier protein] + NADP+ | cytosol | 1.1.1.100, 2.3.1.-, 2.3.1.85 | g.244739.CDS.3586 or g.244739.CDS.923 or g.244739.CDS.4319 or g.244739.CDS.3235 or g.244739.CDS.4076 or g.244739.CDS.2782 or g.244739.CDS.4176 or g.244739.CDS.4580 | -
8-methyl-nonanoyl-ACPmalonyl-[acyl-carrier-protein] C-acyltransferase (decarboxylating) | 8-methyl-nonanoyl-ACP + H+ + Malonyl-[acyl-carrier protein] → 10-methyl-3-oxo-undecanoyl-ACP + acyl carrier protein + CO2 | cytosol | - | g.244739.CDS.481 and (g.244739.CDS.3953 or g.244739.CDS.774) | -
10-methyl-3-oxo-undecanoyl-ACPNADP+ oxidoreductase | 10-methyl-3-oxo-undecanoyl-ACP + H+ + NADPH ⇌ 10-methyl-3-hydroxy-undecanoyl-ACP + NADP+ | cytosol | - | g.244739.CDS.4580 or g.244739.CDS.2782 or g.244739.CDS.4176 or g.244739.CDS.3235 or g.244739.CDS.4076 or g.244739.CDS.4319 or g.244739.CDS.923 or g.244739.CDS.3586 | -
beta-ketoacyl-ACP synthase | Acetyl-ACP + H+ + Malonyl-[acyl-carrier protein] → acyl carrier protein + Acetoacetyl-ACP + CO2 | cytosol | 2.3.1.-, 2.3.1.179, 2.3.1.180 | ((g.244739.CDS.774 or g.244739.CDS.3953) and g.244739.CDS.481) or g.244739.CDS.2397 | -
3-oxoacyl-[acyl-carrier-protein] reductase (n-C4:0) | Acetoacetyl-ACP + H+ + NADPH ⇌ (3R)-3-Hydroxyacyl-[acyl-carrier protein] + NADP+ | cytosol | 1.1.1.100 | g.244739.CDS.923 or g.244739.CDS.3586 or g.244739.CDS.4176 or g.244739.CDS.2782 or g.244739.CDS.4076 or g.244739.CDS.3235 or g.244739.CDS.4319 or g.244739.CDS.4580 | -
3-hydroxy-palmetoyl-ACP synthesis | 2 H+ + Malonyl-[acyl-carrier protein] + Myristoyl-ACP (n-C14:0ACP) + NADPH → R-3-hydroxypalmitoyl-[acyl-carrier protein] + acyl carrier protein + CO2 + NADP+ | cytosol | - | - | -
10-methyl-trans-undec-2-enoyl-ACPNAD+ oxidoreductase (A-specific) | 10-methyl-trans-undec-2-enoyl-ACP + H+ + NADH → 10-methyl-undecanoyl-ACP + NAD+ | cytosol | - | g.244739.CDS.603 | -
enoyl-[acyl-carrier-protein] reductase (NADH) (n-C12:0) | H+ + NADH + trans-Dodec-2-enoyl-[acyl-carrier protein] → Dodecanoyl-ACP (n-C12:0ACP) + NAD+ | cytosol | 2.3.1.- | g.244739.CDS.603 | -
enoyl-[acyl-carrier-protein] reductase (NADH) (n-C12:1) | H+ + NADH + trans-3-cis-5-dodecenoyl-[acyl-carrier protein] → cis-dodec-5-enoyl-[acyl-carrier protein] (n-C12:1) + NAD+ | cytosol | 1.3.1.9 | - | -
12-methyl-trans-tridec-2-enoyl-ACPNAD+ oxidoreductase (A-specific) | 12-methyl-trans-tridec-2-enoyl-ACP + H+ + NADH → 12-methyl-tridecanoyl-ACP + NAD+ | cytosol | - | g.244739.CDS.603 | -
enoyl-[acyl-carrier-protein] reductase (NADH) (n-C14:0) | H+ + NADH + trans-Tetradec-2-enoyl-[acyl-carrier protein] → Myristoyl-ACP (n-C14:0ACP) + NAD+ | cytosol | 2.3.1.- | g.244739.CDS.603 | -
enoyl-[acyl-carrier-protein] reductase (NADH) (n-C14:1) | H+ + NADH + trans-3-cis-7-myristoleoyl-[acyl-carrier protein] → NAD+ + cis-tetradec-7-enoyl-[acyl-carrier protein] (n-C14:1) | cytosol | 1.3.1.9 | - | -
14-methyl-trans-pentadec-2-enoyl-ACPNAD+ oxidoreductase (A-specific) | 14-methyl-trans-pentadec-2-enoyl-ACP + H+ + NADH → 14-methyl-pentadecanoyl-ACP + NAD+ | cytosol | - | g.244739.CDS.603 | -
enoyl-[acyl-carrier-protein] reductase (NADH) (n-C16:0) | H+ + NADH + trans-Hexadec-2-enoyl-[acyl-carrier protein] → NAD+ + Palmitoyl-ACP (n-C16:0ACP) | cytosol | 1.3.1.9 | g.244739.CDS.603 | -
enoyl-[acyl-carrier-protein] reductase (NADH) (n-C16:1) | H+ + NADH + trans-3-cis-9-palmitoleoyl-[acyl-carrier protein] → cis-hexadec-9-enoyl-[acyl-carrier protein] (n-C16:1) + NAD+ | cytosol | 1.3.1.9 | - | -
enoyl-[acyl-carrier-protein] reductase (NADH) (n-C18:0) | H+ + NADH + trans-octadec-2-enoyl-[acyl-carrier protein] → NAD+ + Octadecanoyl-ACP (n-C18:0ACP) | cytosol | 1.3.1.9 | g.244739.CDS.603 | -
enoyl-[acyl-carrier-protein] reductase (NADH) (n-C18:1) | H+ + NADH + trans-3-cis-11-vacceoyl-[acyl-carrier protein] → NAD+ + cis-octadec-11-enoyl-[acyl-carrier protein] (n-C18:1) | cytosol | 1.3.1.9 | - | -
enoyl-[acyl-carrier-protein] reductase (NADH) (n-C4:0) | But-2-enoyl-[acyl-carrier protein] + H+ + NADH → Butyryl-ACP (n-C4:0ACP) + NAD+ | cytosol | 2.3.1.- | g.244739.CDS.603 | -
4-methyl-trans-pent-2-enoyl-ACPNAD+ oxidoreductase (A-specific) | 4-methyl-trans-pent-2-enoyl-ACP + H+ + NADH → 4-methyl-pentanoyl-ACP + NAD+ | cytosol | - | g.244739.CDS.603 | -
enoyl-[acyl-carrier-protein] reductase (NADH) (n-C6:0) | H+ + NADH + trans-Hex-2-enoyl-[acyl-carrier protein] → Hexanoyl-ACP (n-C6:0ACP) + NAD+ | cytosol | 2.3.1.- | g.244739.CDS.603 | -
6-methyl-trans-hept-2-enoyl-ACPNAD+ oxidoreductase (A-specific) | 6-methyl-trans-hept-2-enoyl-ACP + H+ + NADH → 6-methyl-heptanoyl-ACP + NAD+ | cytosol | - | g.244739.CDS.603 | -
enoyl-[acyl-carrier-protein] reductase (NADH) (n-C8:0) | H+ + NADH + trans-Oct-2-enoyl-[acyl-carrier protein] → NAD+ + Octanoyl-ACP (n-C8:0ACP) | cytosol | 2.3.1.- | g.244739.CDS.603 | -
8-methyl-trans-non-2-enoyl-ACPNAD+ oxidoreductase (A-specific) | 8-methyl-trans-non-2-enoyl-ACP + H+ + NADH → 8-methyl-nonanoyl-ACP + NAD+ | cytosol | - | g.244739.CDS.603 | -
3-hydroxyacyl-CoA dehydratase (3-hydroxyisobutyryl-CoA) | 2-Methylprop-2-enoyl-CoA + H2O → (S)-3-Hydroxyisobutyryl-CoA | cytosol | 4.2.1.17 | g.244739.CDS.3032 or g.244739.CDS.2627 or g.244739.CDS.3137 or g.244739.CDS.406 | -
2-Methylprop-2-enoyl-CoA (2-Methylbut-2-enoyl-CoA) | 2-methylcrotonoyl-CoA(4-) + H2O ⇌ (2S,3S)-3-hydroxy-2-methylbutanoyl-CoA(4-) | cytosol | - | g.244739.CDS.2627 or g.244739.CDS.3137 or g.244739.CDS.406 or g.244739.CDS.3032 | -
3-hydroxyacyl-CoA dehydrogenase (2-Methylacetoacetyl-CoA) | (2S,3S)-3-hydroxy-2-methylbutanoyl-CoA(4-) + NAD+ ⇌ 2-methylacetoacetyl-CoA(4-) + H+ + NADH | cytosol | 1.1.1.178, 1.1.1.35 | (unknown gene and (g.244739.CDS.2627 or g.244739.CDS.3137 or g.244739.CDS.3032)) or (g.244739.CDS.2627 or g.244739.CDS.3137 or g.244739.CDS.3032) | -
fatty-acid--CoA ligase (tetradecanoate) | ATP + CoA + tetradecanoate (n-C14:0) ⇌ AMP + Diphosphate + Tetradecanoyl-CoA (n-C14:0CoA) | cytosol | - | g.244739.CDS.94 | -
fatty-acid--CoA ligase (hexadecanoate) | ATP + CoA + Hexadecanoate (n-C16:0) ⇌ AMP + Palmitoyl-CoA (n-C16:0CoA) + Diphosphate | cytosol | 6.2.1.3 | g.244739.CDS.94 | -
Fatty-Acid- Coenzyme A Ligase (Hexadecenoate) | ATP + CoA + Hexadecenoate (n-C16:1) ⇌ AMP + Hexadecenoyl-CoA (n-C16:1CoA) + Diphosphate | cytosol | - | g.244739.CDS.94 | -
fatty-acid--CoA ligase (octadecanoate) | ATP + CoA + octadecanoate (n-C18:0) ⇌ AMP + Diphosphate + Stearoyl-CoA (n-C18:0CoA) | cytosol | 6.2.1.3 | g.244739.CDS.94 | -
fatty-acid--CoA ligase (octadecenoate) | ATP + CoA + octadecenoate (n-C18:1) ⇌ AMP + Octadecenoyl-CoA (n-C18:1CoA) + Diphosphate | cytosol | - | g.244739.CDS.94 | -
fatty-acid--CoA ligase (ANTEISO15) | ATP + CoA + Fatty acid (Anteiso-C15:0) ⇌ fa4coa,Anteiso-C15:0 CoA Anteisopentadecanoyl-CoA + AMP + Diphosphate | cytosol | - | g.244739.CDS.94 | -
fatty-acid--CoA ligase (ANTEISO17) | ATP + CoA + Fatty acid (Anteiso-C17:0) ⇌ fa12coa,Anteiso-C17:0 CoA Anteisoheptadecanoyl-CoA + AMP + Diphosphate | cytosol | - | g.244739.CDS.94 | -
fatty-acid--CoA ligase (ISO14) | ATP + CoA + Fatty acid (Iso-C14:0) ⇌ AMP + fa1coa,Iso-C14:0 CoA Isotetradecanoyl-CoA + Diphosphate | cytosol | - | g.244739.CDS.94 | -
fatty-acid--CoA ligase (ISO15) | ATP + CoA + Fatty acid (Iso-C15:0) ⇌ AMP + fa3coa,Iso-C15:0 CoA Isopentadecanoyl-CoA + Diphosphate | cytosol | - | g.244739.CDS.94 | -
fatty-acid--CoA ligase (ISO16) | ATP + CoA + Fatty acid (iso-C16:0) ⇌ AMP + fa6coa,Iso-C16:0 CoA Isohexadecanoyl-CoA + Diphosphate | cytosol | - | g.244739.CDS.94 | -
fatty-acid--CoA ligase (ISO17) | ATP + CoA + Fatty acid (Iso-C17:0) ⇌ AMP + fa11coa, Iso-C17:0 CoA Isoheptadecanoyl-CoA + Diphosphate | cytosol | - | g.244739.CDS.94 | -
3-hydroxyacyl-CoA dehydrogenase (acetoacetyl-CoA) | Acetoacetyl-CoA + H+ + NADH ⇌ (S)-3-hydroxybutanoyl-CoA(4-) + NAD+ | cytosol | 1.1.1.35 | (unknown gene and (g.244739.CDS.2627 or g.244739.CDS.3137 or g.244739.CDS.3032)) or (g.244739.CDS.3032 or g.244739.CDS.2627 or g.244739.CDS.3137) | -
3-hydroxyacyl-CoA dehydratase (3-hydroxybutanoyl-CoA) | (S)-3-hydroxybutanoyl-CoA(4-) ⇌ crotonoyl-CoA(4-) + H2O | cytosol | 4.2.1.150, 4.2.1.17, 4.2.1.55 | g.244739.CDS.406 or g.244739.CDS.3137 or g.244739.CDS.2627 or g.244739.CDS.3032 | -
3-hydroxyacyl-CoA dehydrogenase (3-oxohexanoyl-CoA) | 3-Oxohexanoyl-CoA + H+ + NADH ⇌ (S)-3-Hydroxyhexanoyl-CoA + NAD+ | cytosol | 1.1.1.211, 1.1.1.35 | (unknown gene and (g.244739.CDS.3032 or g.244739.CDS.3137 or g.244739.CDS.2627)) or (g.244739.CDS.3032 or g.244739.CDS.2627 or g.244739.CDS.3137) | -
3-hydroxyacyl-CoA dehydrogenase (3-oxooctanoyl-CoA) | 3-Oxooctanoyl-CoA + H+ + NADH ⇌ (S)-3-Hydroxyoctanoyl-CoA + NAD+ | cytosol | 1.1.1.211, 1.1.1.35 | (unknown gene and (g.244739.CDS.3032 or g.244739.CDS.3137 or g.244739.CDS.2627)) or (g.244739.CDS.3032 or g.244739.CDS.2627 or g.244739.CDS.3137) | -
3-hydroxyacyl-CoA dehydratase (3-hydroxyoctanoyl-CoA) | (S)-3-Hydroxyoctanoyl-CoA ⇌ H2O + trans-Oct-2-enoyl-CoA | cytosol | 4.2.1.17, 4.2.1.74 | g.244739.CDS.3032 or g.244739.CDS.3137 or g.244739.CDS.406 or g.244739.CDS.2627 | -
3-hydroxyacyl-CoA dehydrogenase (3-oxodecanoyl-CoA) | 3-Oxodecanoyl-CoA + H+ + NADH ⇌ (S)-3-Hydroxydecanoyl-CoA + NAD+ | cytosol | 1.1.1.211, 1.1.1.35 | (unknown gene and (g.244739.CDS.3032 or g.244739.CDS.2627 or g.244739.CDS.3137)) or (g.244739.CDS.3137 or g.244739.CDS.2627 or g.244739.CDS.3032) | -
3-hydroxyacyl-CoA dehydratase (3-hydroxydecanoyl-CoA) | (S)-3-Hydroxydecanoyl-CoA ⇌ trans-Dec-2-enoyl-CoA + H2O | cytosol | 4.2.1.17, 4.2.1.74 | g.244739.CDS.406 or g.244739.CDS.3137 or g.244739.CDS.2627 or g.244739.CDS.3032 | -
3-hydroxyacyl-CoA dehydrogenase (3-oxododecanoyl-CoA) | 3-Oxododecanoyl-CoA + H+ + NADH ⇌ (S)-3-Hydroxydodecanoyl-CoA + NAD+ | cytosol | 1.1.1.211, 1.1.1.35 | ((g.244739.CDS.3137 or g.244739.CDS.2627 or g.244739.CDS.3032) and unknown gene) or (g.244739.CDS.3137 or g.244739.CDS.2627 or g.244739.CDS.3032) | -
3-hydroxyacyl-CoA dehydratase (3-hydroxydodecanoyl-CoA) | (S)-3-Hydroxydodecanoyl-CoA ⇌ trans-Dodec-2-enoyl-CoA + H2O | cytosol | 4.2.1.17, 4.2.1.74 | g.244739.CDS.2627 or g.244739.CDS.3137 or g.244739.CDS.406 or g.244739.CDS.3032 | -
3-hydroxyacyl-CoA dehydrogenase (3-oxotetradecanoyl-CoA) | 3-Oxotetradecanoyl-CoA + H+ + NADH ⇌ (S)-3-Hydroxytetradecanoyl-CoA + NAD+ | cytosol | 1.1.1.211, 1.1.1.35 | (unknown gene and (g.244739.CDS.3032 or g.244739.CDS.3137 or g.244739.CDS.2627)) or (g.244739.CDS.2627 or g.244739.CDS.3137 or g.244739.CDS.3032) | -
3-hydroxyacyl-CoA dehydratase (3-hydroxytetradecanoyl-CoA) | (S)-3-Hydroxytetradecanoyl-CoA ⇌ H2O + trans-Tetradec-2-enoyl-CoA | cytosol | 4.2.1.17, 4.2.1.74 | g.244739.CDS.406 or g.244739.CDS.3137 or g.244739.CDS.2627 or g.244739.CDS.3032 | -
3-hydroxyacyl-CoA dehydrogenase (3-oxohexadecanoyl-CoA) | 3-oxopalmitoyl-CoA(4-) + H+ + NADH ⇌ (S)-3-Hydroxyhexadecanoyl-CoA + NAD+ | cytosol | 1.1.1.211, 1.1.1.35 | ((g.244739.CDS.3032 or g.244739.CDS.3137 or g.244739.CDS.2627) and unknown gene) or (g.244739.CDS.3032 or g.244739.CDS.3137 or g.244739.CDS.2627) | -
3-hydroxyacyl-CoA dehydratase (3-hydroxyhexadecanoyl-CoA) | (S)-3-Hydroxyhexadecanoyl-CoA ⇌ H2O + trans-Hexadec-2-enoyl-CoA | cytosol | 4.2.1.17, 4.2.1.74 | g.244739.CDS.2627 or g.244739.CDS.3137 or g.244739.CDS.406 or g.244739.CDS.3032 | -
3-hydroxyadipyl-CoA dehydrogenase (NADH) | (3S)-3-Hydroxyadipyl-CoA + NAD+ → H+ + NADH + 3-Oxoadipyl-CoA | cytosol | 1.1.1.157, 1.1.1.35 | ((g.244739.CDS.3032 or g.244739.CDS.2627 or g.244739.CDS.3137) and unknown gene) or (g.244739.CDS.3032 or g.244739.CDS.3137 or g.244739.CDS.2627) | -

Genes: g.244739.CDS.4580, g.244739.CDS.4176, g.244739.CDS.2782, g.244739.CDS.4076, g.244739.CDS.3235, g.244739.CDS.4319, g.244739.CDS.923, g.244739.CDS.3586, g.244739.CDS.481, g.244739.CDS.774, g.244739.CDS.3953, g.244739.CDS.2397, g.244739.CDS.603, g.244739.CDS.406, g.244739.CDS.3137, g.244739.CDS.2627, g.244739.CDS.3032, g.244739.CDS.94

Subsystem: Fatty acid synthesis